One subsystem of GCA_013393365.1 (dienerlab/2026_strain_course), a genome-scale metabolic model of an organism or community that the file does not name: 13 reactions and 3 genes.

reaction | equation | compartment | EC | gene rule | PMID
Adenosine:phosphate alpha-D-ribosyltransferase | Phosphate + Adenosine <-> Ribose 1-phosphate + Adenine | cytosol | 2.4.2.1 | AP022321_1_873 | -
Deoxyadenosine:orthophosphate ribosyltransferase | Phosphate + Deoxyadenosine <-> Adenine + deoxyribose-1-phosphate | cytosol | 2.4.2.1 | AP022321_1_873 | -
Deoxyguanosine:orthophosphate ribosyltransferase | Phosphate + Deoxyguanosine <-> Guanine + deoxyribose-1-phosphate | cytosol | 2.4.2.2, 2.4.2.4 | AP022321_1_394 or AP022321_1_873 | -
GMP:diphosphate 5-phospho-alpha-D-ribosyltransferase | PRPP + Guanine -> PPi + H+ + GMP | cytosol | 2.4.2.22 | - | -
guanosine:phosphate alpha-D-ribosyltransferase | Phosphate + Guanosine <-> Ribose 1-phosphate + Guanine | cytosol | 2.4.2.1 | AP022321_1_873 | -
inosine:phosphate alpha-D-ribosyltransferase | Phosphate + Inosine <-> Ribose 1-phosphate + HYXN | cytosol | 2.4.2.1 | AP022321_1_873 | -
Deoxyinosine:orthophosphate ribosyltransferase | Phosphate + Deoxyinosine <-> deoxyribose-1-phosphate + HYXN | cytosol | 2.4.2.2, 2.4.2.4 | AP022321_1_394 or AP022321_1_873 | -
deoxyuridine:orthophosphate 2-deoxy-D-ribosyltransferase | Phosphate + Deoxyuridine <-> Uracil + deoxyribose-1-phosphate | cytosol | 2.4.2.2, 2.4.2.4 | AP022321_1_394 or AP022321_1_873 | -
purine-nucleoside:phosphate ribosyltransferase | Phosphate + Nebularine <-> Ribose 1-phosphate + Purine | cytosol | 2.4.2.1 | AP022321_1_873 | -
N-Ribosylnicotinamide:orthophosphate ribosyltransferase | Phosphate + N-Ribosylnicotinamide -> H+ + Ribose 1-phosphate + Nicotinamide | cytosol | 2.4.2.1 | AP022321_1_873 | -
Nicotinate D-ribonucleoside:orthophosphate ribosyltransferase | Phosphate + Nicotinate D-ribonucleoside -> H+ + Ribose 1-phosphate + Niacin | cytosol | 2.4.2.1 | AP022321_1_873 | -
Xanthosine:orthophosphate ribosyltransferase | Phosphate + Xanthosine -> Ribose 1-phosphate + XAN | cytosol | 2.4.2.1 | AP022321_1_873 | -
XMP:pyrophosphate phosphoribosyltransferase | PRPP + XAN -> PPi + H+ + XMP | cytosol | 2.4.2.22 | AP022321_1_351 | -

Genes: AP022321_1_873, AP022321_1_394, AP022321_1_351

Subsystem: guanine and guanosine salvage